S1SBMLmodel (stellaprins/Human1_RPE-PR): Propanoate metabolism
Organism: Homo sapiens
5 reactions and 6 genes.

- ATP + CoA + Propanoate -> AMP + Propanoyl-CoA + Diphosphate in the mitochondrion. ACCOALm ATP + Propanoate + CoA --> AMP + Diphosphate + Propanoyl-CoA (EC 6.2.1.1), encoded by ACSS3. Model Reaction Number: 158
Description: ATP + Propanoate + CoA --> AMP + Diphosphate + Propanoyl-CoA
Recon2 id: ACCOALm
Recon2 formula: atp[m] + coa[m] + ppa[m] -> amp[m] + ppi[m] + ppcoa[m]
KEGG id: R00925
GENE_LIST: ACSS3
HGNC:24723
Gene name: acyl-CoA synthetase short-chain family member 3
MitoCarta: TRUE
MitoCarta score: 7.6981
Directionality rationale: ATP consumption, Delta G >20kJ/mol
HPA mRNA level in heart tissue: Low
HPA protein level in heart tissue: Not detected
- ATP + HCO3- + Propanoyl-CoA -> ADP + H + (S)-Methylmalonyl-CoA + Orthophosphate in the mitochondrion. PPCOACm ATP + Propanoyl-CoA + HCO3- --> ADP + Orthophosphate + (S)-Methylmalonyl-CoA (EC 6.4.1.3), encoded by PCCA and PCCB. Model Reaction Number: 160
Description: ATP + Propanoyl-CoA + HCO3- --> ADP + Orthophosphate + (S)-Methylmalonyl-CoA
Recon2 id: PPCOACm
Recon2 formula: atp[m] + hco3[m] + ppcoa[m] -> h[m] + adp[m] + pi[m] + mmcoa_S[m]
KEGG id: R01859
GENE_LIST: PCCA and PCCB
HGNC:8653 and HGNC:8654
Gene name: propionyl CoA carboxylase
MitoCarta: TRUE, TRUE
MitoCarta score: 24.4144, 24.8143
Directionality rationale: Phosphate production, ATP consumption, KEGG
HPA mRNA level in heart tissue: Medium and Medium
HPA protein level in heart tissue: Medium and Medium
- (R)-Methylmalonyl-CoA <-> (S)-Methylmalonyl-CoA in the mitochondrion. MMEm (R)-Methylmalonyl-CoA --> (S)-Methylmalonyl-CoA (EC 5.1.99.1), encoded by MCEE. Model Reaction Number: 161
Description: (R)-Methylmalonyl-CoA --> (S)-Methylmalonyl-CoA
Recon2 id: MMEm
Recon2 formula: mmcoa_R[m] --> mmcoa_S[m]
KEGG id: R02765
GENE_LIST: MCEE
HGNC:16732
Gene name: methylmalonyl CoA epimerase
MitoCarta: TRUE
MitoCarta score: 19.672
HPA mRNA level in heart tissue: Medium
HPA protein level in heart tissue: Medium
- 2-Methyl-3-oxopropanoate + CoA + NAD -> CO2 + NADH + Propanoyl-CoA in the mitochondrion. MMSAD1m (S)-Methylmalonatesemialdehyde + CoA + NAD+ --> Propanoyl-CoA + CO2 + NADH + H+ (EC 1.2.1.27), encoded by ALDH6A1. Model Reaction Number: 159
Description: (S)-Methylmalonatesemialdehyde + CoA + NAD+ --> Propanoyl-CoA + CO2 + NADH + H+
Recon2 id: MMSAD1m
Recon2 formula: nad[m] + coa[m] + 2mop[m] -> nadh[m] + co2[m] + ppcoa[m]
KEGG id: R00935
GENE_LIST: ALDH6A1
HGNC:7179
Gene name: aldehyde dehydrogenase 6 family, member A1
MitoCarta: TRUE
MitoCarta score: 23.2735
Directionality rationale: CO2 production, Delta G 7.1kJ/mol, Brenda, KEGG
HPA mRNA level in heart tissue: Medium
HPA protein level in heart tissue: Not detected
- (R)-Methylmalonyl-CoA <-> Succinyl-CoA in the mitochondrion. MMMm (R)-Methylmalonyl-CoA --> Succinyl-CoA (EC 5.4.99.2), encoded by MMUT. Model Reaction Number: 162
Description: (R)-Methylmalonyl-CoA --> Succinyl-CoA
Recon2 id: MMMm
Recon2 formula: mmcoa_R[m] --> succoa[m]
KEGG id: R00833
GENE_LIST: MUT
HGNC:7526
Gene name: methylmalonyl CoA mutase
MitoCarta: TRUE
MitoCarta score: 19.6453
HPA mRNA level in heart tissue: Medium
HPA protein level in heart tissue: Medium

Genes: ACSS3, ALDH6A1, PCCA, PCCB, MCEE, MMUT